One subsystem of Lactobacillus brevis WK12 (Tjmoutinho/Lactobacillus), a genome-scale metabolic model of Levilactobacillus brevis: 8 reactions and 6 genes.
The model file names no subsystems; reactions are grouped by the subsystem or pathway that their identifiers have in BiGG, VMH, KEGG or MetaCyc, so a group may be only a fragment of its pathway.

reaction | equation | compartment | EC | gene rule | PMID
D-ribulose 5-phosphate formate-lyase (L-3,4-dihydroxybutan-2-one 4-phosphate-forming) | D-Ribulose5-phosphate -> Formate + H+ + 3-4-dihydroxy-2-butanone4-phosphate | cytosol | 4.1.99.12 | 1580__SBML_DOT1SBML_DOT__peg_._1932 and 1580__SBML_DOT1SBML_DOT__peg_._1932 | -
5-amino-6-(D-ribitylamino)uracil butanedionetransferase | 4--1-D-Ribitylamino-5-aminouracil + 3-4-dihydroxy-2-butanone4-phosphate <-> 2 H2O + Phosphate + H+ + 6-7-Dimethyl-8--1-D-ribityllumazine | cytosol | 2.5.1.78 | 1580__SBML_DOT1SBML_DOT__peg_._1931 | -
6,7-Dimethyl-8-(1-D-ribityl)lumazine:6,7-dimethyl-8-(1-D-ribityl)lumazine 2,3-butanediyltransferase | H+ + 2 6-7-Dimethyl-8--1-D-ribityllumazine -> Riboflavin + 4--1-D-Ribitylamino-5-aminouracil | cytosol | 2.5.1.9 | 1580__SBML_DOT1SBML_DOT__peg_._1933 | -
ATP:riboflavin 5'-phosphotransferase | ATP + Riboflavin <-> ADP + FMN + H+ | cytosol | 2.7.1.26 | 1580__SBML_DOT1SBML_DOT__peg_._1638 and 1580__SBML_DOT1SBML_DOT__peg_._1638 | -
ATP:FMN adenylyltransferase | ATP + FMN -> PPi + FAD | cytosol | 2.7.7.2 | 1580__SBML_DOT1SBML_DOT__peg_._1638 and 1580__SBML_DOT1SBML_DOT__peg_._1638 | -
GTP 7,8-8,9-dihydrolase (diphosphate-forming) | 3 H2O + GTP -> PPi + Formate + 3 H+ + 2,5-Diamino-6-(5'-phosphoribosylamino)-4-pyrimidineone | cytosol | 3.5.4.25 | 1580__SBML_DOT1SBML_DOT__peg_._1932 | -
2,5-Diamino-6-hydroxy-4-(5-phosphoribosylamino)-pyrimidine 2-aminohydrolase | H2O + H+ + 2,5-Diamino-6-(5'-phosphoribosylamino)-4-pyrimidineone -> NH3 + 5-Amino-6--5-phosphoribosylaminouracil | cytosol | 3.5.4.26 | (1580__SBML_DOT1SBML_DOT__peg_._1934 and 1580__SBML_DOT1SBML_DOT__peg_._1934) or 1580__SBML_DOT1SBML_DOT__peg_._1306 | -
5-amino-6-(5-phosphoribitylamino)uracil:NADP+ 1'-oxidoreductase | NADP + 5-Amino-6--5-phosphoribitylaminouracil <-> NADPH + H+ + 5-Amino-6--5-phosphoribosylaminouracil | cytosol | 1.1.1.193 | 1580__SBML_DOT1SBML_DOT__peg_._1934 or 1580__SBML_DOT1SBML_DOT__peg_._1934 | -

Subsystem: Riboflavin metabolism